Probable phospholipid-transporting ATPase IH (gene ATP11A, UniProt P98196, HMDBP01132, locus 13q34); also called ATPase IS, ATPase class VI type 11A (part 18 of 22)

Organism: Homo sapiens

Associated metabolites
PA(20:5(5Z,8Z,11Z,14Z,16E)-OH(18)/14:0); PA(20:5(5Z,8Z,11Z,14Z,16E)-OH(18)/14:1(9Z)); PA(20:5(5Z,8Z,11Z,14Z,16E)-OH(18)/15:0); PA(20:5(5Z,8Z,11Z,14Z,16E)-OH(18)/16:0); PA(20:5(5Z,8Z,11Z,14Z,16E)-OH(18)/16:1(9Z)); PA(20:5(5Z,8Z,11Z,14Z,16E)-OH(18)/17:0); PA(20:5(5Z,8Z,11Z,14Z,16E)-OH(18)/18:0); PA(20:5(5Z,8Z,11Z,14Z,16E)-OH(18)/18:1(11Z)); PA(20:5(5Z,8Z,11Z,14Z,16E)-OH(18)/18:1(9Z)); PA(20:5(5Z,8Z,11Z,14Z,16E)-OH(18)/18:2(9Z,11Z)); PA(20:5(5Z,8Z,11Z,14Z,16E)-OH(18)/18:2(9Z,12Z)); PA(20:5(5Z,8Z,11Z,14Z,16E)-OH(18)/18:3(6Z,9Z,12Z)); PA(20:5(5Z,8Z,11Z,14Z,16E)-OH(18)/18:3(9Z,12Z,15Z)); PA(20:5(5Z,8Z,11Z,14Z,16E)-OH(18)/18:4(6Z,9Z,12Z,15Z)); PA(20:5(5Z,8Z,11Z,14Z,16E)-OH(18)/19:0); PA(20:5(5Z,8Z,11Z,14Z,16E)-OH(18)/19:2(10Z,13Z)); PA(20:5(5Z,8Z,11Z,14Z,16E)-OH(18)/20:0); PA(20:5(5Z,8Z,11Z,14Z,16E)-OH(18)/20:1(11Z)); PA(20:5(5Z,8Z,11Z,14Z,16E)-OH(18)/20:2(11Z,14Z)); PA(20:5(5Z,8Z,11Z,14Z,16E)-OH(18)/20:3(5Z,8Z,11Z)); PA(20:5(5Z,8Z,11Z,14Z,16E)-OH(18)/20:3(8Z,11Z,14Z)); PA(20:5(5Z,8Z,11Z,14Z,16E)-OH(18)/20:4(5Z,8Z,11Z,14Z)); PA(20:5(5Z,8Z,11Z,14Z,16E)-OH(18)/20:4(8Z,11Z,14Z,17Z)); PA(20:5(5Z,8Z,11Z,14Z,16E)-OH(18)/20:5(5Z,8Z,11Z,14Z,17Z)); PA(20:5(5Z,8Z,11Z,14Z,16E)-OH(18)/21:0); PA(20:5(5Z,8Z,11Z,14Z,16E)-OH(18)/22:0); PA(20:5(5Z,8Z,11Z,14Z,16E)-OH(18)/22:1(13Z)); PA(20:5(5Z,8Z,11Z,14Z,16E)-OH(18)/22:2(13Z,16Z)); PA(20:5(5Z,8Z,11Z,14Z,16E)-OH(18)/22:4(7Z,10Z,13Z,16Z)); PA(20:5(5Z,8Z,11Z,14Z,16E)-OH(18)/22:5(4Z,7Z,10Z,13Z,16Z)); PA(20:5(5Z,8Z,11Z,14Z,16E)-OH(18)/22:5(7Z,10Z,13Z,16Z,19Z)); PA(20:5(5Z,8Z,11Z,14Z,16E)-OH(18)/22:6(4Z,7Z,10Z,13Z,16Z,19Z)); PA(20:5(5Z,8Z,11Z,14Z,16E)-OH(18)/24:0); PA(20:5(5Z,8Z,11Z,14Z,16E)-OH(18)/24:1(15Z)); PA(20:5(5Z,8Z,11Z,14Z,16E)-OH(18)/2:0); PA(20:5(5Z,8Z,11Z,14Z,16E)-OH(18)/8:0); PA(20:5(5Z,8Z,11Z,14Z,16E)-OH(18)/a-13:0); PA(20:5(5Z,8Z,11Z,14Z,16E)-OH(18)/a-15:0); PA(20:5(5Z,8Z,11Z,14Z,16E)-OH(18)/a-17:0); PA(20:5(5Z,8Z,11Z,14Z,16E)-OH(18)/a-21:0); PA(20:5(5Z,8Z,11Z,14Z,16E)-OH(18)/a-25:0); PA(20:5(5Z,8Z,11Z,14Z,16E)-OH(18)/i-12:0); PA(20:5(5Z,8Z,11Z,14Z,16E)-OH(18)/i-13:0); PA(20:5(5Z,8Z,11Z,14Z,16E)-OH(18)/i-14:0); PA(20:5(5Z,8Z,11Z,14Z,16E)-OH(18)/i-15:0); PA(20:5(5Z,8Z,11Z,14Z,16E)-OH(18)/i-16:0); PA(20:5(5Z,8Z,11Z,14Z,16E)-OH(18)/i-17:0); PA(20:5(5Z,8Z,11Z,14Z,16E)-OH(18)/i-18:0); PA(20:5(5Z,8Z,11Z,14Z,16E)-OH(18)/i-19:0); PA(20:5(5Z,8Z,11Z,14Z,16E)-OH(18)/i-20:0); PA(20:5(5Z,8Z,11Z,14Z,16E)-OH(18)/i-21:0); PA(20:5(5Z,8Z,11Z,14Z,16E)-OH(18)/i-22:0); PA(20:5(5Z,8Z,11Z,14Z,16E)-OH(18)/i-24:0); PA(20:5(5Z,8Z,11Z,14Z,16E)-OH(18)/P-16:0); PA(20:5(5Z,8Z,11Z,14Z,16E)-OH(18R)/10:0); PA(20:5(5Z,8Z,11Z,14Z,16E)-OH(18R)/12:0); PA(20:5(5Z,8Z,11Z,14Z,16E)-OH(18R)/13:0); PA(20:5(5Z,8Z,11Z,14Z,16E)-OH(18R)/14:0); PA(20:5(5Z,8Z,11Z,14Z,16E)-OH(18R)/14:1(9Z)); PA(20:5(5Z,8Z,11Z,14Z,16E)-OH(18R)/15:0); PA(20:5(5Z,8Z,11Z,14Z,16E)-OH(18R)/16:0); PA(20:5(5Z,8Z,11Z,14Z,16E)-OH(18R)/16:1(9Z)); PA(20:5(5Z,8Z,11Z,14Z,16E)-OH(18R)/17:0); PA(20:5(5Z,8Z,11Z,14Z,16E)-OH(18R)/18:0); PA(20:5(5Z,8Z,11Z,14Z,16E)-OH(18R)/18:1(11Z)); PA(20:5(5Z,8Z,11Z,14Z,16E)-OH(18R)/18:1(9Z)); PA(20:5(5Z,8Z,11Z,14Z,16E)-OH(18R)/18:2(9Z,11Z)); PA(20:5(5Z,8Z,11Z,14Z,16E)-OH(18R)/18:2(9Z,12Z)); PA(20:5(5Z,8Z,11Z,14Z,16E)-OH(18R)/18:3(6Z,9Z,12Z)); PA(20:5(5Z,8Z,11Z,14Z,16E)-OH(18R)/18:3(9Z,12Z,15Z)); PA(20:5(5Z,8Z,11Z,14Z,16E)-OH(18R)/18:4(6Z,9Z,12Z,15Z)); PA(20:5(5Z,8Z,11Z,14Z,16E)-OH(18R)/19:0); PA(20:5(5Z,8Z,11Z,14Z,16E)-OH(18R)/19:2(10Z,13Z)); PA(20:5(5Z,8Z,11Z,14Z,16E)-OH(18R)/20:0); PA(20:5(5Z,8Z,11Z,14Z,16E)-OH(18R)/20:1(11Z)); PA(20:5(5Z,8Z,11Z,14Z,16E)-OH(18R)/20:2(11Z,14Z)); PA(20:5(5Z,8Z,11Z,14Z,16E)-OH(18R)/20:3(5Z,8Z,11Z)); PA(20:5(5Z,8Z,11Z,14Z,16E)-OH(18R)/20:3(8Z,11Z,14Z)); PA(20:5(5Z,8Z,11Z,14Z,16E)-OH(18R)/20:4(5Z,8Z,11Z,14Z)); PA(20:5(5Z,8Z,11Z,14Z,16E)-OH(18R)/20:4(8Z,11Z,14Z,17Z)); PA(20:5(5Z,8Z,11Z,14Z,16E)-OH(18R)/20:5(5Z,8Z,11Z,14Z,17Z)); PA(20:5(5Z,8Z,11Z,14Z,16E)-OH(18R)/21:0); PA(20:5(5Z,8Z,11Z,14Z,16E)-OH(18R)/22:0); PA(20:5(5Z,8Z,11Z,14Z,16E)-OH(18R)/22:1(13Z)); PA(20:5(5Z,8Z,11Z,14Z,16E)-OH(18R)/22:2(13Z,16Z)); PA(20:5(5Z,8Z,11Z,14Z,16E)-OH(18R)/22:4(7Z,10Z,13Z,16Z)); PA(20:5(5Z,8Z,11Z,14Z,16E)-OH(18R)/22:5(4Z,7Z,10Z,13Z,16Z)); PA(20:5(5Z,8Z,11Z,14Z,16E)-OH(18R)/22:5(7Z,10Z,13Z,16Z,19Z)); PA(20:5(5Z,8Z,11Z,14Z,16E)-OH(18R)/22:6(4Z,7Z,10Z,13Z,16Z,19Z)); PA(20:5(5Z,8Z,11Z,14Z,16E)-OH(18R)/24:0); PA(20:5(5Z,8Z,11Z,14Z,16E)-OH(18R)/24:1(15Z)); PA(20:5(5Z,8Z,11Z,14Z,16E)-OH(18R)/2:0); PA(20:5(5Z,8Z,11Z,14Z,16E)-OH(18R)/8:0); PA(20:5(5Z,8Z,11Z,14Z,16E)-OH(18R)/a-13:0); PA(20:5(5Z,8Z,11Z,14Z,16E)-OH(18R)/a-15:0); PA(20:5(5Z,8Z,11Z,14Z,16E)-OH(18R)/a-17:0); PA(20:5(5Z,8Z,11Z,14Z,16E)-OH(18R)/a-21:0); PA(20:5(5Z,8Z,11Z,14Z,16E)-OH(18R)/a-25:0); PA(20:5(5Z,8Z,11Z,14Z,16E)-OH(18R)/i-12:0); PA(20:5(5Z,8Z,11Z,14Z,16E)-OH(18R)/i-13:0); PA(20:5(5Z,8Z,11Z,14Z,16E)-OH(18R)/i-14:0); PA(20:5(5Z,8Z,11Z,14Z,16E)-OH(18R)/i-15:0); PA(20:5(5Z,8Z,11Z,14Z,16E)-OH(18R)/i-16:0); PA(20:5(5Z,8Z,11Z,14Z,16E)-OH(18R)/i-17:0); PA(20:5(5Z,8Z,11Z,14Z,16E)-OH(18R)/i-18:0); PA(20:5(5Z,8Z,11Z,14Z,16E)-OH(18R)/i-19:0); PA(20:5(5Z,8Z,11Z,14Z,16E)-OH(18R)/i-20:0); PA(20:5(5Z,8Z,11Z,14Z,16E)-OH(18R)/i-21:0); PA(20:5(5Z,8Z,11Z,14Z,16E)-OH(18R)/i-22:0); PA(20:5(5Z,8Z,11Z,14Z,16E)-OH(18R)/i-24:0); PA(20:5(5Z,8Z,11Z,14Z,16E)-OH(18R)/P-16:0); PA(20:5(5Z,8Z,11Z,14Z,17Z)/14:0); PA(20:5(5Z,8Z,11Z,14Z,17Z)/14:1(9Z)); PA(20:5(5Z,8Z,11Z,14Z,17Z)/15:0); PA(20:5(5Z,8Z,11Z,14Z,17Z)/16:0); PA(20:5(5Z,8Z,11Z,14Z,17Z)/16:1(9Z)); PA(20:5(5Z,8Z,11Z,14Z,17Z)/18:0); PA(20:5(5Z,8Z,11Z,14Z,17Z)/18:1(11Z)); PA(20:5(5Z,8Z,11Z,14Z,17Z)/18:1(12Z)-2OH(9,10)); PA(20:5(5Z,8Z,11Z,14Z,17Z)/18:1(12Z)-O(9S,10R)); PA(20:5(5Z,8Z,11Z,14Z,17Z)/18:1(9Z)); PA(20:5(5Z,8Z,11Z,14Z,17Z)/18:1(9Z)-O(12,13)); PA(20:5(5Z,8Z,11Z,14Z,17Z)/18:2(10E,12Z)+=O(9)); PA(20:5(5Z,8Z,11Z,14Z,17Z)/18:2(9Z,11E)+=O(13)); PA(20:5(5Z,8Z,11Z,14Z,17Z)/18:2(9Z,12Z)); PA(20:5(5Z,8Z,11Z,14Z,17Z)/18:3(10,12,15)-OH(9)); PA(20:5(5Z,8Z,11Z,14Z,17Z)/18:3(6Z,9Z,12Z)); PA(20:5(5Z,8Z,11Z,14Z,17Z)/18:3(9,11,15)-OH(13)); PA(20:5(5Z,8Z,11Z,14Z,17Z)/18:3(9Z,12Z,15Z)); PA(20:5(5Z,8Z,11Z,14Z,17Z)/18:4(6Z,9Z,12Z,15Z)); PA(20:5(5Z,8Z,11Z,14Z,17Z)/20:0); PA(20:5(5Z,8Z,11Z,14Z,17Z)/20:1(11Z)); PA(20:5(5Z,8Z,11Z,14Z,17Z)/20:2(11Z,14Z)); PA(20:5(5Z,8Z,11Z,14Z,17Z)/20:3(5Z,11Z,14Z)-O(8,9)); PA(20:5(5Z,8Z,11Z,14Z,17Z)/20:3(5Z,8Z,11Z)); PA(20:5(5Z,8Z,11Z,14Z,17Z)/20:3(5Z,8Z,11Z)-O(14R,15S)); PA(20:5(5Z,8Z,11Z,14Z,17Z)/20:3(5Z,8Z,14Z)-O(11S,12R)); PA(20:5(5Z,8Z,11Z,14Z,17Z)/20:3(6,8,11)-OH(5)); PA(20:5(5Z,8Z,11Z,14Z,17Z)/20:3(8Z,11Z,14Z)); PA(20:5(5Z,8Z,11Z,14Z,17Z)/20:3(8Z,11Z,14Z)-2OH(5,6)); PA(20:5(5Z,8Z,11Z,14Z,17Z)/20:3(8Z,11Z,14Z)-O(5,6)); PA(20:5(5Z,8Z,11Z,14Z,17Z)/20:4(5E,8Z,12Z,14Z)-OH(11R)); PA(20:5(5Z,8Z,11Z,14Z,17Z)/20:4(5Z,7E,11Z,14Z)-OH(9)); PA(20:5(5Z,8Z,11Z,14Z,17Z)/20:4(5Z,8Z,10E,14Z)-OH(12S)); PA(20:5(5Z,8Z,11Z,14Z,17Z)/20:4(5Z,8Z,11Z,13E)+=O(15)); PA(20:5(5Z,8Z,11Z,14Z,17Z)/20:4(5Z,8Z,11Z,13E)-OH(15S)); PA(20:5(5Z,8Z,11Z,14Z,17Z)/20:4(5Z,8Z,11Z,14Z)); PA(20:5(5Z,8Z,11Z,14Z,17Z)/20:4(5Z,8Z,11Z,14Z)-OH(16R)); PA(20:5(5Z,8Z,11Z,14Z,17Z)/20:4(5Z,8Z,11Z,14Z)-OH(17)); PA(20:5(5Z,8Z,11Z,14Z,17Z)/20:4(5Z,8Z,11Z,14Z)-OH(18R)); PA(20:5(5Z,8Z,11Z,14Z,17Z)/20:4(5Z,8Z,11Z,14Z)-OH(19S)); PA(20:5(5Z,8Z,11Z,14Z,17Z)/20:4(5Z,8Z,11Z,14Z)-OH(20)); PA(20:5(5Z,8Z,11Z,14Z,17Z)/20:4(6E,8Z,11Z,13E)-2OH(5S,15S)); PA(20:5(5Z,8Z,11Z,14Z,17Z)/20:4(6E,8Z,11Z,14Z)+=O(5)); PA(20:5(5Z,8Z,11Z,14Z,17Z)/20:4(6E,8Z,11Z,14Z)-OH(5S)); PA(20:5(5Z,8Z,11Z,14Z,17Z)/20:4(6Z,8E,10E,14Z)-2OH(5S,12R)); PA(20:5(5Z,8Z,11Z,14Z,17Z)/20:4(7E,9E,11Z,13E)-3OH(5S,6R,15S)); PA(20:5(5Z,8Z,11Z,14Z,17Z)/20:4(8Z,11Z,14Z,17Z)); PA(20:5(5Z,8Z,11Z,14Z,17Z)/20:4(8Z,11Z,14Z,17Z)-2OH(5S,6R)); PA(20:5(5Z,8Z,11Z,14Z,17Z)/20:5(5Z,8Z,10E,14Z,17Z)-OH(12)); PA(20:5(5Z,8Z,11Z,14Z,17Z)/20:5(5Z,8Z,11Z,14Z,16E)-OH(18)); PA(20:5(5Z,8Z,11Z,14Z,17Z)/20:5(5Z,8Z,11Z,14Z,16E)-OH(18R)); PA(20:5(5Z,8Z,11Z,14Z,17Z)/20:5(5Z,8Z,11Z,14Z,17Z)); PA(20:5(5Z,8Z,11Z,14Z,17Z)/20:5(6E,8Z,11Z,14Z,17Z)-OH(5)); PA(20:5(5Z,8Z,11Z,14Z,17Z)/20:5(7Z,9Z,11E,13E,17Z)-3OH(5,6,15)); PA(20:5(5Z,8Z,11Z,14Z,17Z)/22:0); PA(20:5(5Z,8Z,11Z,14Z,17Z)/22:1(13Z)); PA(20:5(5Z,8Z,11Z,14Z,17Z)/22:2(13Z,16Z)); PA(20:5(5Z,8Z,11Z,14Z,17Z)/22:4(7Z,10Z,13Z,16Z)); PA(20:5(5Z,8Z,11Z,14Z,17Z)/22:5(4Z,7Z,10Z,13Z,16Z)); PA(20:5(5Z,8Z,11Z,14Z,17Z)/22:5(4Z,7Z,10Z,13Z,19Z)-O(16,17)); PA(20:5(5Z,8Z,11Z,14Z,17Z)/22:5(7Z,10Z,13Z,16Z,19Z)); PA(20:5(5Z,8Z,11Z,14Z,17Z)/22:6(4Z,7Z,10Z,12E,16Z,19Z)-OH(14)); PA(20:5(5Z,8Z,11Z,14Z,17Z)/22:6(4Z,7Z,10Z,13E,15E,19Z)-OH(17)); PA(20:5(5Z,8Z,11Z,14Z,17Z)/22:6(4Z,7Z,10Z,13Z,16Z,19Z)); PA(20:5(5Z,8Z,11Z,14Z,17Z)/22:6(4Z,7Z,11E,13Z,15E,19Z)-2OH(10S,17)); PA(20:5(5Z,8Z,11Z,14Z,17Z)/22:6(4Z,8Z,10Z,13Z,16Z,19Z)-OH(7)); PA(20:5(5Z,8Z,11Z,14Z,17Z)/22:6(5Z,7Z,10Z,13Z,16Z,19Z)-OH(4)); PA(20:5(5Z,8Z,11Z,14Z,17Z)/22:6(5Z,8E,10Z,13Z,15E,19Z)-2OH(7S, 17S)); PA(20:5(5Z,8Z,11Z,14Z,17Z)/24:0); PA(20:5(5Z,8Z,11Z,14Z,17Z)/24:1(15Z)); PA(20:5(5Z,8Z,11Z,14Z,17Z)/5-iso PGF2VI); PA(20:5(5Z,8Z,11Z,14Z,17Z)/6 keto-PGF1alpha); PA(20:5(5Z,8Z,11Z,14Z,17Z)/LTE4); PA(20:5(5Z,8Z,11Z,14Z,17Z)/PGD1); PA(20:5(5Z,8Z,11Z,14Z,17Z)/PGD2); PA(20:5(5Z,8Z,11Z,14Z,17Z)/PGE1); PA(20:5(5Z,8Z,11Z,14Z,17Z)/PGE2); PA(20:5(5Z,8Z,11Z,14Z,17Z)/PGF1alpha); PA(20:5(5Z,8Z,11Z,14Z,17Z)/PGF2alpha); PA(20:5(5Z,8Z,11Z,14Z,17Z)/PGJ2); PA(20:5(5Z,8Z,11Z,14Z,17Z)/TXB2); PA(20:5(6E,8Z,11Z,14Z,17Z)-OH(5)/10:0); PA(20:5(6E,8Z,11Z,14Z,17Z)-OH(5)/12:0); PA(20:5(6E,8Z,11Z,14Z,17Z)-OH(5)/13:0); PA(20:5(6E,8Z,11Z,14Z,17Z)-OH(5)/14:0); PA(20:5(6E,8Z,11Z,14Z,17Z)-OH(5)/14:1(9Z)); PA(20:5(6E,8Z,11Z,14Z,17Z)-OH(5)/15:0); PA(20:5(6E,8Z,11Z,14Z,17Z)-OH(5)/16:0); PA(20:5(6E,8Z,11Z,14Z,17Z)-OH(5)/16:1(9Z)); PA(20:5(6E,8Z,11Z,14Z,17Z)-OH(5)/17:0); PA(20:5(6E,8Z,11Z,14Z,17Z)-OH(5)/18:0); PA(20:5(6E,8Z,11Z,14Z,17Z)-OH(5)/18:1(11Z)); PA(20:5(6E,8Z,11Z,14Z,17Z)-OH(5)/18:1(9Z)); PA(20:5(6E,8Z,11Z,14Z,17Z)-OH(5)/18:2(9Z,11Z)); PA(20:5(6E,8Z,11Z,14Z,17Z)-OH(5)/18:2(9Z,12Z)); PA(20:5(6E,8Z,11Z,14Z,17Z)-OH(5)/18:3(6Z,9Z,12Z)); PA(20:5(6E,8Z,11Z,14Z,17Z)-OH(5)/18:3(9Z,12Z,15Z)); PA(20:5(6E,8Z,11Z,14Z,17Z)-OH(5)/18:4(6Z,9Z,12Z,15Z)); PA(20:5(6E,8Z,11Z,14Z,17Z)-OH(5)/19:0); PA(20:5(6E,8Z,11Z,14Z,17Z)-OH(5)/19:2(10Z,13Z)); PA(20:5(6E,8Z,11Z,14Z,17Z)-OH(5)/20:0); PA(20:5(6E,8Z,11Z,14Z,17Z)-OH(5)/20:1(11Z)); PA(20:5(6E,8Z,11Z,14Z,17Z)-OH(5)/20:2(11Z,14Z)); PA(20:5(6E,8Z,11Z,14Z,17Z)-OH(5)/20:3(5Z,8Z,11Z)); PA(20:5(6E,8Z,11Z,14Z,17Z)-OH(5)/20:3(8Z,11Z,14Z)); PA(20:5(6E,8Z,11Z,14Z,17Z)-OH(5)/20:4(5Z,8Z,11Z,14Z)); PA(20:5(6E,8Z,11Z,14Z,17Z)-OH(5)/20:4(8Z,11Z,14Z,17Z)); PA(20:5(6E,8Z,11Z,14Z,17Z)-OH(5)/20:5(5Z,8Z,11Z,14Z,17Z)); PA(20:5(6E,8Z,11Z,14Z,17Z)-OH(5)/21:0); PA(20:5(6E,8Z,11Z,14Z,17Z)-OH(5)/22:0); PA(20:5(6E,8Z,11Z,14Z,17Z)-OH(5)/22:1(13Z)); PA(20:5(6E,8Z,11Z,14Z,17Z)-OH(5)/22:2(13Z,16Z)); PA(20:5(6E,8Z,11Z,14Z,17Z)-OH(5)/22:4(7Z,10Z,13Z,16Z)); PA(20:5(6E,8Z,11Z,14Z,17Z)-OH(5)/22:5(4Z,7Z,10Z,13Z,16Z)); PA(20:5(6E,8Z,11Z,14Z,17Z)-OH(5)/22:5(7Z,10Z,13Z,16Z,19Z)); PA(20:5(6E,8Z,11Z,14Z,17Z)-OH(5)/22:6(4Z,7Z,10Z,13Z,16Z,19Z)); PA(20:5(6E,8Z,11Z,14Z,17Z)-OH(5)/24:0); PA(20:5(6E,8Z,11Z,14Z,17Z)-OH(5)/24:1(15Z)); PA(20:5(6E,8Z,11Z,14Z,17Z)-OH(5)/2:0); PA(20:5(6E,8Z,11Z,14Z,17Z)-OH(5)/8:0); PA(20:5(6E,8Z,11Z,14Z,17Z)-OH(5)/a-13:0); PA(20:5(6E,8Z,11Z,14Z,17Z)-OH(5)/a-15:0); PA(20:5(6E,8Z,11Z,14Z,17Z)-OH(5)/a-17:0); PA(20:5(6E,8Z,11Z,14Z,17Z)-OH(5)/a-21:0); PA(20:5(6E,8Z,11Z,14Z,17Z)-OH(5)/a-25:0); PA(20:5(6E,8Z,11Z,14Z,17Z)-OH(5)/i-12:0); PA(20:5(6E,8Z,11Z,14Z,17Z)-OH(5)/i-13:0); PA(20:5(6E,8Z,11Z,14Z,17Z)-OH(5)/i-14:0); PA(20:5(6E,8Z,11Z,14Z,17Z)-OH(5)/i-15:0); PA(20:5(6E,8Z,11Z,14Z,17Z)-OH(5)/i-16:0); PA(20:5(6E,8Z,11Z,14Z,17Z)-OH(5)/i-17:0); PA(20:5(6E,8Z,11Z,14Z,17Z)-OH(5)/i-18:0); PA(20:5(6E,8Z,11Z,14Z,17Z)-OH(5)/i-19:0); PA(20:5(6E,8Z,11Z,14Z,17Z)-OH(5)/i-20:0); PA(20:5(6E,8Z,11Z,14Z,17Z)-OH(5)/i-21:0); PA(20:5(6E,8Z,11Z,14Z,17Z)-OH(5)/i-22:0); PA(20:5(6E,8Z,11Z,14Z,17Z)-OH(5)/i-24:0); PA(20:5(6E,8Z,11Z,14Z,17Z)-OH(5)/P-16:0); PA(20:5(7Z,9Z,11E,13E,17Z)-3OH(5,6,15)/10:0); PA(20:5(7Z,9Z,11E,13E,17Z)-3OH(5,6,15)/12:0); PA(20:5(7Z,9Z,11E,13E,17Z)-3OH(5,6,15)/13:0); PA(20:5(7Z,9Z,11E,13E,17Z)-3OH(5,6,15)/14:0); PA(20:5(7Z,9Z,11E,13E,17Z)-3OH(5,6,15)/14:1(9Z)); PA(20:5(7Z,9Z,11E,13E,17Z)-3OH(5,6,15)/15:0); PA(20:5(7Z,9Z,11E,13E,17Z)-3OH(5,6,15)/16:0); PA(20:5(7Z,9Z,11E,13E,17Z)-3OH(5,6,15)/16:1(9Z)); PA(20:5(7Z,9Z,11E,13E,17Z)-3OH(5,6,15)/17:0); PA(20:5(7Z,9Z,11E,13E,17Z)-3OH(5,6,15)/18:0); PA(20:5(7Z,9Z,11E,13E,17Z)-3OH(5,6,15)/18:1(11Z)); PA(20:5(7Z,9Z,11E,13E,17Z)-3OH(5,6,15)/18:1(9Z)); PA(20:5(7Z,9Z,11E,13E,17Z)-3OH(5,6,15)/18:2(9Z,11Z)); PA(20:5(7Z,9Z,11E,13E,17Z)-3OH(5,6,15)/18:2(9Z,12Z)); PA(20:5(7Z,9Z,11E,13E,17Z)-3OH(5,6,15)/18:3(6Z,9Z,12Z)); PA(20:5(7Z,9Z,11E,13E,17Z)-3OH(5,6,15)/18:3(9Z,12Z,15Z)); PA(20:5(7Z,9Z,11E,13E,17Z)-3OH(5,6,15)/18:4(6Z,9Z,12Z,15Z)); PA(20:5(7Z,9Z,11E,13E,17Z)-3OH(5,6,15)/19:0); PA(20:5(7Z,9Z,11E,13E,17Z)-3OH(5,6,15)/19:2(10Z,13Z)); PA(20:5(7Z,9Z,11E,13E,17Z)-3OH(5,6,15)/20:0); PA(20:5(7Z,9Z,11E,13E,17Z)-3OH(5,6,15)/20:1(11Z)); PA(20:5(7Z,9Z,11E,13E,17Z)-3OH(5,6,15)/20:2(11Z,14Z)); PA(20:5(7Z,9Z,11E,13E,17Z)-3OH(5,6,15)/20:3(5Z,8Z,11Z)); PA(20:5(7Z,9Z,11E,13E,17Z)-3OH(5,6,15)/20:3(8Z,11Z,14Z)); PA(20:5(7Z,9Z,11E,13E,17Z)-3OH(5,6,15)/20:4(5Z,8Z,11Z,14Z)); PA(20:5(7Z,9Z,11E,13E,17Z)-3OH(5,6,15)/20:4(8Z,11Z,14Z,17Z)); PA(20:5(7Z,9Z,11E,13E,17Z)-3OH(5,6,15)/20:5(5Z,8Z,11Z,14Z,17Z)); PA(20:5(7Z,9Z,11E,13E,17Z)-3OH(5,6,15)/21:0); PA(20:5(7Z,9Z,11E,13E,17Z)-3OH(5,6,15)/22:0); PA(20:5(7Z,9Z,11E,13E,17Z)-3OH(5,6,15)/22:1(13Z)); PA(20:5(7Z,9Z,11E,13E,17Z)-3OH(5,6,15)/22:2(13Z,16Z)); PA(20:5(7Z,9Z,11E,13E,17Z)-3OH(5,6,15)/22:4(7Z,10Z,13Z,16Z)); PA(20:5(7Z,9Z,11E,13E,17Z)-3OH(5,6,15)/22:5(4Z,7Z,10Z,13Z,16Z)); PA(20:5(7Z,9Z,11E,13E,17Z)-3OH(5,6,15)/22:5(7Z,10Z,13Z,16Z,19Z)); PA(20:5(7Z,9Z,11E,13E,17Z)-3OH(5,6,15)/22:6(4Z,7Z,10Z,13Z,16Z,19Z)); PA(20:5(7Z,9Z,11E,13E,17Z)-3OH(5,6,15)/24:0); PA(20:5(7Z,9Z,11E,13E,17Z)-3OH(5,6,15)/24:1(15Z)); PA(20:5(7Z,9Z,11E,13E,17Z)-3OH(5,6,15)/2:0); PA(20:5(7Z,9Z,11E,13E,17Z)-3OH(5,6,15)/8:0); PA(20:5(7Z,9Z,11E,13E,17Z)-3OH(5,6,15)/a-13:0); PA(20:5(7Z,9Z,11E,13E,17Z)-3OH(5,6,15)/a-15:0); PA(20:5(7Z,9Z,11E,13E,17Z)-3OH(5,6,15)/a-17:0); PA(20:5(7Z,9Z,11E,13E,17Z)-3OH(5,6,15)/a-21:0); PA(20:5(7Z,9Z,11E,13E,17Z)-3OH(5,6,15)/a-25:0); PA(20:5(7Z,9Z,11E,13E,17Z)-3OH(5,6,15)/i-12:0); PA(20:5(7Z,9Z,11E,13E,17Z)-3OH(5,6,15)/i-13:0); PA(20:5(7Z,9Z,11E,13E,17Z)-3OH(5,6,15)/i-14:0); PA(20:5(7Z,9Z,11E,13E,17Z)-3OH(5,6,15)/i-15:0); PA(20:5(7Z,9Z,11E,13E,17Z)-3OH(5,6,15)/i-16:0); PA(20:5(7Z,9Z,11E,13E,17Z)-3OH(5,6,15)/i-17:0); PA(20:5(7Z,9Z,11E,13E,17Z)-3OH(5,6,15)/i-18:0); PA(20:5(7Z,9Z,11E,13E,17Z)-3OH(5,6,15)/i-19:0); PA(20:5(7Z,9Z,11E,13E,17Z)-3OH(5,6,15)/i-20:0); PA(20:5(7Z,9Z,11E,13E,17Z)-3OH(5,6,15)/i-21:0); PA(20:5(7Z,9Z,11E,13E,17Z)-3OH(5,6,15)/i-22:0); PA(20:5(7Z,9Z,11E,13E,17Z)-3OH(5,6,15)/i-24:0); PA(20:5(7Z,9Z,11E,13E,17Z)-3OH(5,6,15)/P-16:0); PA(21:0/10:0); PA(21:0/12:0); PA(21:0/13:0); PA(21:0/14:0); PA(21:0/15:0); PA(21:0/16:0); PA(21:0/17:0); PA(21:0/18:0); PA(21:0/18:1(12Z)-2OH(9,10)); PA(21:0/18:1(12Z)-O(9S,10R)); PA(21:0/18:1(9Z)-O(12,13)); PA(21:0/18:2(10E,12Z)+=O(9)); PA(21:0/18:2(9Z,11E)+=O(13)); PA(21:0/18:3(10,12,15)-OH(9)); PA(21:0/18:3(9,11,15)-OH(13)); PA(21:0/19:0); PA(21:0/20:0); PA(21:0/20:3(5Z,11Z,14Z)-O(8,9)); PA(21:0/20:3(5Z,8Z,11Z)-O(14R,15S)); PA(21:0/20:3(5Z,8Z,14Z)-O(11S,12R)); PA(21:0/20:3(6,8,11)-OH(5)); PA(21:0/20:3(8Z,11Z,14Z)-2OH(5,6)); PA(21:0/20:3(8Z,11Z,14Z)-O(5,6)); PA(21:0/20:4(5E,8Z,12Z,14Z)-OH(11R)); PA(21:0/20:4(5Z,7E,11Z,14Z)-OH(9)); PA(21:0/20:4(5Z,8Z,10E,14Z)-OH(12S)); PA(21:0/20:4(5Z,8Z,11Z,13E)+=O(15)); PA(21:0/20:4(5Z,8Z,11Z,13E)-OH(15S)); PA(21:0/20:4(5Z,8Z,11Z,14Z)-OH(16R)); PA(21:0/20:4(5Z,8Z,11Z,14Z)-OH(17)); PA(21:0/20:4(5Z,8Z,11Z,14Z)-OH(18R)); PA(21:0/20:4(5Z,8Z,11Z,14Z)-OH(19S)); PA(21:0/20:4(5Z,8Z,11Z,14Z)-OH(20)); PA(21:0/20:4(6E,8Z,11Z,13E)-2OH(5S,15S)); PA(21:0/20:4(6E,8Z,11Z,14Z)+=O(5)); PA(21:0/20:4(6E,8Z,11Z,14Z)-OH(5S)); PA(21:0/20:4(6Z,8E,10E,14Z)-2OH(5S,12R)); PA(21:0/20:4(7E,9E,11Z,13E)-3OH(5S,6R,15S)); PA(21:0/20:4(8Z,11Z,14Z,17Z)-2OH(5S,6R)); PA(21:0/20:5(5Z,8Z,10E,14Z,17Z)-OH(12)); PA(21:0/20:5(5Z,8Z,11Z,14Z,16E)-OH(18)); PA(21:0/20:5(5Z,8Z,11Z,14Z,16E)-OH(18R)); PA(21:0/20:5(6E,8Z,11Z,14Z,17Z)-OH(5)); PA(21:0/20:5(7Z,9Z,11E,13E,17Z)-3OH(5,6,15)); PA(21:0/21:0); PA(21:0/22:0); PA(21:0/22:5(4Z,7Z,10Z,13Z,19Z)-O(16,17)); PA(21:0/22:6(4Z,7Z,10Z,12E,16Z,19Z)-OH(14)); PA(21:0/22:6(4Z,7Z,11E,13Z,15E,19Z)-2OH(10S,17)); PA(21:0/22:6(4Z,8Z,10Z,13Z,16Z,19Z)-OH(7)); PA(21:0/22:6(5Z,7Z,10Z,13Z,16Z,19Z)-OH(4)); PA(21:0/22:6(5Z,8E,10Z,13Z,15E,19Z)-2OH(7S, 17S)); PA(21:0/5-iso PGF2VI); PA(21:0/6 keto-PGF1alpha); PA(21:0/8:0); PA(21:0/a-13:0); PA(21:0/a-15:0); PA(21:0/a-17:0); PA(21:0/a-21:0); PA(21:0/a-25:0); PA(21:0/i-12:0); PA(21:0/i-13:0); PA(21:0/i-14:0); PA(21:0/i-15:0); PA(21:0/i-16:0); PA(21:0/i-17:0); PA(21:0/i-18:0); PA(21:0/i-19:0); PA(21:0/i-20:0); PA(21:0/i-21:0); PA(21:0/i-22:0); PA(21:0/i-24:0); PA(21:0/LTE4); PA(21:0/PGD1); PA(21:0/PGD2); PA(21:0/PGE1); PA(21:0/PGE2); PA(21:0/PGF1alpha); PA(21:0/PGF2alpha); PA(21:0/PGJ2); PA(21:0/TXB2); PA(22:0/10:0); PA(22:0/12:0); PA(22:0/13:0); PA(22:0/14:0); PA(22:0/14:1(9Z)); PA(22:0/15:0); PA(22:0/16:0); PA(22:0/16:1(9Z)); PA(22:0/17:0); PA(22:0/18:0); PA(22:0/18:1(11Z)); PA(22:0/18:1(12Z)-2OH(9,10)); PA(22:0/18:1(12Z)-O(9S,10R)); PA(22:0/18:1(9Z)); PA(22:0/18:1(9Z)-O(12,13)); PA(22:0/18:2(10E,12Z)+=O(9)); PA(22:0/18:2(9Z,11E)+=O(13)); PA(22:0/18:2(9Z,12Z)); PA(22:0/18:3(10,12,15)-OH(9)); PA(22:0/18:3(6Z,9Z,12Z)); PA(22:0/18:3(9,11,15)-OH(13)); PA(22:0/18:3(9Z,12Z,15Z)); PA(22:0/18:4(6Z,9Z,12Z,15Z)); PA(22:0/19:0); PA(22:0/20:0); PA(22:0/20:1(11Z)); PA(22:0/20:2(11Z,14Z)); PA(22:0/20:3(5Z,11Z,14Z)-O(8,9)); PA(22:0/20:3(5Z,8Z,11Z)); PA(22:0/20:3(5Z,8Z,11Z)-O(14R,15S)); PA(22:0/20:3(5Z,8Z,14Z)-O(11S,12R)); PA(22:0/20:3(6,8,11)-OH(5)); PA(22:0/20:3(8Z,11Z,14Z)); PA(22:0/20:3(8Z,11Z,14Z)-2OH(5,6)); PA(22:0/20:3(8Z,11Z,14Z)-O(5,6)); PA(22:0/20:4(5E,8Z,12Z,14Z)-OH(11R)); PA(22:0/20:4(5Z,7E,11Z,14Z)-OH(9)); PA(22:0/20:4(5Z,8Z,10E,14Z)-OH(12S)); PA(22:0/20:4(5Z,8Z,11Z,13E)+=O(15)); PA(22:0/20:4(5Z,8Z,11Z,13E)-OH(15S)); PA(22:0/20:4(5Z,8Z,11Z,14Z)); PA(22:0/20:4(5Z,8Z,11Z,14Z)-OH(16R)); PA(22:0/20:4(5Z,8Z,11Z,14Z)-OH(17)); PA(22:0/20:4(5Z,8Z,11Z,14Z)-OH(18R)); PA(22:0/20:4(5Z,8Z,11Z,14Z)-OH(19S)); PA(22:0/20:4(5Z,8Z,11Z,14Z)-OH(20)); PA(22:0/20:4(6E,8Z,11Z,13E)-2OH(5S,15S)); PA(22:0/20:4(6E,8Z,11Z,14Z)+=O(5)); PA(22:0/20:4(6E,8Z,11Z,14Z)-OH(5S)); PA(22:0/20:4(6Z,8E,10E,14Z)-2OH(5S,12R)); PA(22:0/20:4(7E,9E,11Z,13E)-3OH(5S,6R,15S)); PA(22:0/20:4(8Z,11Z,14Z,17Z)); PA(22:0/20:4(8Z,11Z,14Z,17Z)-2OH(5S,6R)); PA(22:0/20:5(5Z,8Z,10E,14Z,17Z)-OH(12)); PA(22:0/20:5(5Z,8Z,11Z,14Z,16E)-OH(18)); PA(22:0/20:5(5Z,8Z,11Z,14Z,16E)-OH(18R)); PA(22:0/20:5(5Z,8Z,11Z,14Z,17Z)); PA(22:0/20:5(6E,8Z,11Z,14Z,17Z)-OH(5)); PA(22:0/20:5(7Z,9Z,11E,13E,17Z)-3OH(5,6,15)); PA(22:0/21:0); PA(22:0/22:0); PA(22:0/22:1(13Z)); PA(22:0/22:2(13Z,16Z)); PA(22:0/22:4(7Z,10Z,13Z,16Z)); PA(22:0/22:5(4Z,7Z,10Z,13Z,16Z)); PA(22:0/22:5(4Z,7Z,10Z,13Z,19Z)-O(16,17)); PA(22:0/22:5(7Z,10Z,13Z,16Z,19Z)); PA(22:0/22:6(4Z,7Z,10Z,12E,16Z,19Z)-OH(14)); PA(22:0/22:6(4Z,7Z,10Z,13E,15E,19Z)-OH(17)); PA(22:0/22:6(4Z,7Z,10Z,13Z,16Z,19Z)); PA(22:0/22:6(4Z,7Z,11E,13Z,15E,19Z)-2OH(10S,17)); PA(22:0/22:6(4Z,8Z,10Z,13Z,16Z,19Z)-OH(7)); PA(22:0/22:6(5Z,7Z,10Z,13Z,16Z,19Z)-OH(4)); PA(22:0/22:6(5Z,8E,10Z,13Z,15E,19Z)-2OH(7S, 17S)); PA(22:0/24:0); PA(22:0/24:1(15Z)); PA(22:0/5-iso PGF2VI); PA(22:0/6 keto-PGF1alpha); PA(22:0/8:0); PA(22:0/a-13:0); PA(22:0/a-15:0); PA(22:0/a-17:0); PA(22:0/a-21:0); PA(22:0/a-25:0); PA(22:0/i-12:0); PA(22:0/i-13:0); PA(22:0/i-14:0); PA(22:0/i-15:0); PA(22:0/i-16:0); PA(22:0/i-17:0); PA(22:0/i-18:0); PA(22:0/i-19:0); PA(22:0/i-20:0); PA(22:0/i-21:0); PA(22:0/i-22:0); PA(22:0/i-24:0); PA(22:0/LTE4); PA(22:0/PGD1); PA(22:0/PGD2); PA(22:0/PGE1); PA(22:0/PGE2); PA(22:0/PGF1alpha); PA(22:0/PGF2alpha); PA(22:0/PGJ2); PA(22:0/TXB2); PA(22:1(13Z)/14:0); PA(22:1(13Z)/14:1(9Z)); PA(22:1(13Z)/15:0); PA(22:1(13Z)/16:0); PA(22:1(13Z)/16:1(9Z)); PA(22:1(13Z)/18:0); PA(22:1(13Z)/18:1(11Z)); PA(22:1(13Z)/18:1(12Z)-2OH(9,10)); PA(22:1(13Z)/18:1(12Z)-O(9S,10R)); PA(22:1(13Z)/18:1(9Z)); PA(22:1(13Z)/18:1(9Z)-O(12,13)); PA(22:1(13Z)/18:2(10E,12Z)+=O(9)); PA(22:1(13Z)/18:2(9Z,11E)+=O(13)); PA(22:1(13Z)/18:2(9Z,12Z)); PA(22:1(13Z)/18:3(10,12,15)-OH(9)); PA(22:1(13Z)/18:3(6Z,9Z,12Z)); PA(22:1(13Z)/18:3(9,11,15)-OH(13)); PA(22:1(13Z)/18:3(9Z,12Z,15Z)); PA(22:1(13Z)/18:4(6Z,9Z,12Z,15Z)); PA(22:1(13Z)/19:2(10Z,13Z)); PA(22:1(13Z)/20:0); PA(22:1(13Z)/20:1(11Z)); PA(22:1(13Z)/20:2(11Z,14Z)); PA(22:1(13Z)/20:3(5Z,11Z,14Z)-O(8,9)); PA(22:1(13Z)/20:3(5Z,8Z,11Z)); PA(22:1(13Z)/20:3(5Z,8Z,11Z)-O(14R,15S)); PA(22:1(13Z)/20:3(5Z,8Z,14Z)-O(11S,12R)); PA(22:1(13Z)/20:3(6,8,11)-OH(5)); PA(22:1(13Z)/20:3(8Z,11Z,14Z)); PA(22:1(13Z)/20:3(8Z,11Z,14Z)-2OH(5,6)); PA(22:1(13Z)/20:3(8Z,11Z,14Z)-O(5,6)); PA(22:1(13Z)/20:4(5E,8Z,12Z,14Z)-OH(11R)); PA(22:1(13Z)/20:4(5Z,7E,11Z,14Z)-OH(9)); PA(22:1(13Z)/20:4(5Z,8Z,10E,14Z)-OH(12S)); PA(22:1(13Z)/20:4(5Z,8Z,11Z,13E)+=O(15)); PA(22:1(13Z)/20:4(5Z,8Z,11Z,13E)-OH(15S)); PA(22:1(13Z)/20:4(5Z,8Z,11Z,14Z)); PA(22:1(13Z)/20:4(5Z,8Z,11Z,14Z)-OH(16R)); PA(22:1(13Z)/20:4(5Z,8Z,11Z,14Z)-OH(17)); PA(22:1(13Z)/20:4(5Z,8Z,11Z,14Z)-OH(18R)); PA(22:1(13Z)/20:4(5Z,8Z,11Z,14Z)-OH(19S)); PA(22:1(13Z)/20:4(5Z,8Z,11Z,14Z)-OH(20)); PA(22:1(13Z)/20:4(6E,8Z,11Z,13E)-2OH(5S,15S)); PA(22:1(13Z)/20:4(6E,8Z,11Z,14Z)+=O(5)); PA(22:1(13Z)/20:4(6E,8Z,11Z,14Z)-OH(5S)); PA(22:1(13Z)/20:4(6Z,8E,10E,14Z)-2OH(5S,12R)); PA(22:1(13Z)/20:4(7E,9E,11Z,13E)-3OH(5S,6R,15S)); PA(22:1(13Z)/20:4(8Z,11Z,14Z,17Z)); PA(22:1(13Z)/20:4(8Z,11Z,14Z,17Z)-2OH(5S,6R)); PA(22:1(13Z)/20:5(5Z,8Z,10E,14Z,17Z)-OH(12)); PA(22:1(13Z)/20:5(5Z,8Z,11Z,14Z,16E)-OH(18)); PA(22:1(13Z)/20:5(5Z,8Z,11Z,14Z,16E)-OH(18R)); PA(22:1(13Z)/20:5(5Z,8Z,11Z,14Z,17Z)); PA(22:1(13Z)/20:5(6E,8Z,11Z,14Z,17Z)-OH(5)); PA(22:1(13Z)/20:5(7Z,9Z,11E,13E,17Z)-3OH(5,6,15)); PA(22:1(13Z)/22:0); PA(22:1(13Z)/22:1(13Z)); PA(22:1(13Z)/22:2(13Z,16Z)); PA(22:1(13Z)/22:4(7Z,10Z,13Z,16Z)); PA(22:1(13Z)/22:5(4Z,7Z,10Z,13Z,16Z)); PA(22:1(13Z)/22:5(4Z,7Z,10Z,13Z,19Z)-O(16,17)); PA(22:1(13Z)/22:5(7Z,10Z,13Z,16Z,19Z)); PA(22:1(13Z)/22:6(4Z,7Z,10Z,12E,16Z,19Z)-OH(14)); PA(22:1(13Z)/22:6(4Z,7Z,10Z,13E,15E,19Z)-OH(17)); PA(22:1(13Z)/22:6(4Z,7Z,10Z,13Z,16Z,19Z)); PA(22:1(13Z)/22:6(4Z,7Z,11E,13Z,15E,19Z)-2OH(10S,17)); PA(22:1(13Z)/22:6(4Z,8Z,10Z,13Z,16Z,19Z)-OH(7)); PA(22:1(13Z)/22:6(5Z,7Z,10Z,13Z,16Z,19Z)-OH(4)); PA(22:1(13Z)/22:6(5Z,8E,10Z,13Z,15E,19Z)-2OH(7S, 17S)); PA(22:1(13Z)/24:0); PA(22:1(13Z)/24:1(15Z)); PA(22:1(13Z)/5-iso PGF2VI); PA(22:1(13Z)/6 keto-PGF1alpha); PA(22:1(13Z)/LTE4); PA(22:1(13Z)/PGD1); PA(22:1(13Z)/PGD2); PA(22:1(13Z)/PGE1); PA(22:1(13Z)/PGE2); PA(22:1(13Z)/PGF1alpha); PA(22:1(13Z)/PGF2alpha); PA(22:1(13Z)/PGJ2); PA(22:1(13Z)/TXB2); PA(22:2(13Z,16Z)/14:0); PA(22:2(13Z,16Z)/14:1(9Z)); PA(22:2(13Z,16Z)/15:0); PA(22:2(13Z,16Z)/16:0); PA(22:2(13Z,16Z)/16:1(9Z)); PA(22:2(13Z,16Z)/18:0); PA(22:2(13Z,16Z)/18:1(11Z)); PA(22:2(13Z,16Z)/18:1(12Z)-2OH(9,10)); PA(22:2(13Z,16Z)/18:1(12Z)-O(9S,10R)); PA(22:2(13Z,16Z)/18:1(9Z)); PA(22:2(13Z,16Z)/18:1(9Z)-O(12,13)); PA(22:2(13Z,16Z)/18:2(10E,12Z)+=O(9)); PA(22:2(13Z,16Z)/18:2(9Z,11E)+=O(13)); PA(22:2(13Z,16Z)/18:2(9Z,12Z)); PA(22:2(13Z,16Z)/18:3(10,12,15)-OH(9)); PA(22:2(13Z,16Z)/18:3(6Z,9Z,12Z)); PA(22:2(13Z,16Z)/18:3(9,11,15)-OH(13)); PA(22:2(13Z,16Z)/18:3(9Z,12Z,15Z)); PA(22:2(13Z,16Z)/18:4(6Z,9Z,12Z,15Z)); PA(22:2(13Z,16Z)/20:0); PA(22:2(13Z,16Z)/20:1(11Z)); PA(22:2(13Z,16Z)/20:2(11Z,14Z)); PA(22:2(13Z,16Z)/20:3(5Z,11Z,14Z)-O(8,9)); PA(22:2(13Z,16Z)/20:3(5Z,8Z,11Z)); PA(22:2(13Z,16Z)/20:3(5Z,8Z,11Z)-O(14R,15S)); PA(22:2(13Z,16Z)/20:3(5Z,8Z,14Z)-O(11S,12R))